Propanoate metabolism in Bifidobacterium longum (strain DJO10A)
Subsystem of Path2Models BMID000000140948, a genome-scale metabolic model of Bifidobacterium longum (strain DJO10A). It holds 11 reactions and 12 genes.
The model assigns no subsystems; reactions are grouped by the KEGG pathway of their KEGG reaction, so a group may be only a fragment of its pathway. Arrows are two-way because the pipeline did not curate directions.

- 3-oxopropanoate + L-glutamate <-> beta-alanine zwitterion + 2-oxoglutarate in the intracellular. beta-alanine:2-oxoglutarate aminotransferase (EC 2.6.1.19, 2.6.1.55), encoded by BLD_1417 or MetaCyc_GJB4_1463_MONOMER.
- 3-oxopropanoate + L-alanine zwitterion <-> beta-alanine zwitterion + pyruvate in the intracellular. L-Alanine:3-oxopropanoate aminotransferase (EC 2.6.1.18), encoded by BLD_1417.
- H(+) + NADH(2-) + (S)-lactaldehyde <-> propane-1,2-diol + NAD(+) in the intracellular. Propane-1,2-diol:NAD+ oxidoreductase (EC 1.1.1.77), encoded by BLD_1839.
- H(+) + NADH(2-) + 2-oxobutanoate <-> 2-hydroxybutyrate + NAD(+) in the intracellular. 2-Hydroxybutyrate:NAD+ oxidoreductase (EC 1.1.1.27), encoded by BLD_0165 or BLD_0435.
- H(+) + NADH(2-) + propanal <-> propan-1-ol + NAD(+) in the intracellular. Propane-1,3-diol:NAD+ 1-oxidoreductase (EC 1.1.1.1, 1.1.1.202), encoded by MetaCyc_GJB4_1766_MONOMER.
- ATP + propionate <-> propanoyl phosphate + ADP in the intracellular. ATP:propanoate phosphotransferase (EC 2.7.2.1, 2.7.2.15), encoded by BLD_0722.
- CoA + propanoyl phosphate <-> propionyl-CoA(4-) + phosphate in the intracellular. propanoyl-CoA:phosphate propanoyltransferase (EC 2.3.1.8, 2.3.1.n10), encoded by BLD_0721.
- formate + propionyl-CoA(4-) <-> CoA + 2-oxobutanoate in the intracellular. propanoyl-CoA:formate C-propanoyltransferase (EC 2.3.1.54), encoded by BLD_0693.
- H(+) + malonyl-CoA(5-) + ADP + phosphate <-> acetyl-CoA(4-) + ATP + bicarbonate in the intracellular. Acetyl-CoA:carbon-dioxide ligase (ADP-forming) (EC 6.4.1.2), encoded by BLD_1631.
- ADP + phosphate + succinyl-CoA(5-) <-> CoA + succinate(2-) + ATP in the intracellular. Succinate:CoA ligase (ADP-forming) (EC 6.2.1.4, 6.2.1.5), encoded by BLD_0456 or BLD_0457.
- H(+) + CoA + succinate(2-) + GTP <-> GDP(2-) + phosphate + succinyl-CoA(5-) in the intracellular. Succinate:CoA ligase (GDP-forming) (EC 6.2.1.4), encoded by BLD_0456 or BLD_0457.